Nucleotide Salvage Pathway in Lactobacillus acidophilus
Subsystem of Lactobacillus acidophilus (jmcamza/biotech-strains-gems), a genome-scale metabolic model of Lactobacillus acidophilus. It holds 61 reactions and 33 genes.
The model file names no subsystems; reactions are grouped by the subsystem or pathway that their identifiers have in BiGG, VMH, KEGG or MetaCyc, so a group may be only a fragment of its pathway.

1. 2',3'-cyclic-nucleotide phosphodiesterase (UMP) (periplasm), EC 3.1.4.16
   2',3'-Cyclic UMP + H2O -> 3'-UMP + H+  (periplasm)
   Genes: SO785_RS03940 [WP_003547066_1]

2. 3'-nucleotidase (UMP) (periplasm), EC 3.1.3.6
   3'-UMP + H2O -> Phosphate + Uridine  (periplasm)
   Genes: SO785_RS03940 [WP_003547066_1]

3. 2',3'-cyclic-nucleotide phosphodiesterase (CMP) (periplasm), EC 3.1.4.16
   2',3'-Cyclic CMP + H2O -> 3'-cmp + H+  (periplasm)
   Genes: SO785_RS03940 [WP_003547066_1]

4. 3'-nucleotidase (CMP) (periplasm), EC 3.1.3.6
   3'-cmp + H2O -> Cytidine + Phosphate  (periplasm)
   Genes: SO785_RS03940 [WP_003547066_1]

5. 2',3'-cyclic-nucleotide phosphodiesterase (AMP) (periplasm), EC 3.1.4.16
   2',3'-Cyclic AMP + H2O -> 3'-AMP + H+  (periplasm)
   Genes: SO785_RS03940 [WP_003547066_1]

6. 3'-nucleotidase (AMP) (periplasm), EC 3.1.3.6
   3'-AMP + H2O -> Adenosine + Phosphate  (periplasm)
   Genes: SO785_RS03940 [WP_003547066_1]

7. 2',3'-cyclic-nucleotide phosphodiesterase (GMP) (periplasm), EC 3.1.4.16
   2',3'-Cyclic GMP + H2O -> 3'-GMP + H+  (periplasm)
   Genes: SO785_RS03940 [WP_003547066_1]

8. 3'-nucleotidase (GMP) (periplasm), EC 3.1.3.6
   3'-GMP + H2O -> Guanosine + Phosphate  (periplasm)
   Genes: SO785_RS03940 [WP_003547066_1]

9. Adenosine deaminase, EC 3.5.4.4
   Adenosine + H+ + H2O -> Inosine + Ammonium  (cytosol)
   Genes: add [WP_003548323_1]

10. Inosine hydrolase, EC 3.2.2.8
   H2O + Inosine -> Hypoxanthine + D-Ribose  (cytosol)
   Genes: SO785_RS05680 [WP_003546379_1]

11. Hypoxanthine phosphoribosyltransferase (Hypoxanthine), EC 2.4.2.8
   Hypoxanthine + 5-Phospho-alpha-D-ribose 1-diphosphate -> IMP + Diphosphate  (cytosol)
   Genes: hpt [WP_011254205_1]

12. Adenylate kinase, EC 2.7.4.3
   AMP + ATP <-> 2 ADP  (cytosol)
   Genes: SO785_RS07180 [WP_003549045_1]

13. Adenosine kinase, EC 2.7.1.74
   Adenosine + ATP -> ADP + AMP + H+  (cytosol)
   Genes: SO785_RS08860 [WP_003549467_1]

14. ADPribose diphosphatase, EC 3.6.1.13
   ADPribose + H2O -> AMP + 2 H+ + Alpha-D-Ribose 5-phosphate  (cytosol)
   Genes: SO785_RS03460 [WP_003547344_1] or SO785_RS06480 [WP_003550121_1] or SO785_RS04570 [WP_011254261_1]

15. Adenine phosphoribosyltransferase, EC 2.4.2.8
   Adenine + 5-Phospho-alpha-D-ribose 1-diphosphate -> AMP + Diphosphate  (cytosol)
   Genes: SO785_RS02615 [WP_003547784_1] or purR [WP_003548880_1]

16. ATP amine hydrolysis (spontaneous), EC 3.5.4.18
   ATP + H+ + H2O -> ITP + Ammonium  (cytosol)
   Genes: none (spontaneous)

17. Nucleoside-triphosphatase (ITP), EC 3.6.1.5
   H2O + ITP -> H+ + IDP + Phosphate  (cytosol)
   Genes: rsgA [WP_003547915_1]

18. Nucleoside triphosphate pyrophosphorylase (itp), EC 3.6.1.8
   H2O + ITP -> H+ + IMP + Diphosphate  (cytosol)
   Genes: SO785_RS06655 [WP_003549206_1]

19. Cytosine deaminase, EC 3.5.4.1
   Cytosine + H+ + H2O -> Ammonium + Uracil  (cytosol)

20. Uracil phosphoribosyltransferase, EC 2.4.2.9
   5-Phospho-alpha-D-ribose 1-diphosphate + Uracil -> Diphosphate + UMP  (cytosol)
   Genes: pyrR [WP_003546345_1] or upp [WP_003546738_1] or pyrR [WP_003548034_1]

21. 5'-nucleotidase (UMP), EC 3.1.3.5
   H2O + UMP -> Phosphate + Uridine  (cytosol)
   Genes: SO785_RS07105 [WP_003549070_1] or WP_003549266.1

22. Uridine kinase  ATPUridine, EC 2.7.1.48
   ATP + Uridine -> ADP + H+ + UMP  (cytosol)
   Genes: udk [WP_003546365_1]

23. UMP kinase, EC 2.7.4.4
   ATP + UMP <-> ADP + UDP  (cytosol)
   Genes: cmk [WP_011254302_1] or pyrH [WP_011254400_1]

24. Uridine kinase (GTP:Uridine), EC 2.7.1.48
   GTP + Uridine -> GDP + H+ + UMP  (cytosol)
   Genes: udk [WP_003546365_1]

25. ATP:cytidine 5'-phosphotransferase, EC 2.7.1.48
   ATP + Cytidine -> ADP + CMP + H+  (cytosol)
   Genes: udk [WP_003546365_1]

26. Cytidine kinase (GTP), EC 2.7.1.48
   Cytidine + GTP -> CMP + GDP + H+  (cytosol)
   Genes: udk [WP_003546365_1]

27. Cytidylate kinase (CMP), EC 2.7.4.25
   ATP + CMP <-> ADP + CDP  (cytosol)
   Genes: cmk [WP_011254302_1]

28. Ribonucleoside-diphosphate reductase (CDP), EC 1.17.4.1
   CDP + Reduced thioredoxin -> DCDP + H2O + Oxidized thioredoxin  (cytosol)
   Genes: trxA [WP_011254147_1]

29. Cytidylate kinase (dCMP), EC 2.7.4.25
   ATP + DCMP <-> ADP + DCDP  (cytosol)
   Genes: cmk [WP_011254302_1]

30. Deoxyadenylate kinase, EC 2.7.4.3
   ATP + DAMP <-> ADP + DADP  (cytosol)
   Genes: SO785_RS03845 [WP_003547116_1] or SO785_RS07180 [WP_003549045_1]

31. GTP amine hydrolysis (spontaneous)
   GTP + H+ + H2O -> Ammonium + XTP  (cytosol)
   Genes: none (spontaneous)

32. Nucleoside triphosphate pyrophosphorylase (xtp), EC 3.6.1.66
   H2O + XTP -> H+ + Diphosphate + Xanthosine 5'-phosphate  (cytosol)
   Genes: SO785_RS06655 [WP_003549206_1]

33. Guanine phosphoribosyltransferase, EC 2.4.2.8
   Guanine + 5-Phospho-alpha-D-ribose 1-diphosphate -> GMP + Diphosphate  (cytosol)
   Genes: SO785_RS02615 [WP_003547784_1] or hpt [WP_011254205_1]

34. Guanylate kinase (GMP:ATP), EC 2.7.4.8
   ATP + GMP <-> ADP + GDP  (cytosol)
   Genes: WP_003547929.1 or SO785_RS00230 [WP_021721393_1]

35. Nucleoside-diphosphate kinase (ATP:GDP), EC 2.7.4.6
   ATP + GDP <-> ADP + GTP  (cytosol)

36. Nucleoside-diphosphate kinase (ATP:UDP), EC 2.7.4.6
   ATP + UDP <-> ADP + UTP  (cytosol)

37. Ribonucleoside triphosphate reductase  UTP, EC 1.17.4.2
   Reduced thioredoxin + UTP -> DUTP + H2O + Oxidized thioredoxin  (cytosol)
   Genes: SO785_RS01050 [WP_003548417_1] or nrdD [WP_011254061_1]

38. DUTP diphosphatase, EC 3.6.1.23
   DUTP + H2O -> DUMP + H+ + Diphosphate  (cytosol)
   Genes: SO785_RS07060 [WP_011254121_1]

39. 5'-nucleotidase (dUMP), EC 3.1.3.89
   DUMP + H2O -> Deoxyuridine + Phosphate  (cytosol)
   Genes: SO785_RS07105 [WP_003549070_1] or WP_003549266.1

40. Deoxyuridine kinase (ATP:Deoxyuridine), EC 2.7.1.21
   ATP + Deoxyuridine -> ADP + DUMP + H+  (cytosol)
   Genes: WP_003546734.1

41. Thymidylate synthase, EC 2.1.1.45
   DUMP + 5,10-Methylenetetrahydrofolate -> 7,8-Dihydrofolate + DTMP  (cytosol)
   Genes: SO785_RS04175 [WP_003546979_1]

42. DTMP kinase, EC 2.7.4.9
   ATP + DTMP <-> ADP + DTDP  (cytosol)
   Genes: tmk [WP_011254134_1]

43. Nucleoside-diphosphate kinase (ATP:dTDP), EC 2.7.4.6
   ATP + DTDP <-> ADP + DTTP  (cytosol)

44. 5'-nucleotidase (dTMP), EC 3.1.3.89
   DTMP + H2O -> Phosphate + Thymidine  (cytosol)
   Genes: SO785_RS07105 [WP_003549070_1] or WP_003549266.1

45. Thymidine kinase (ATP:thymidine), EC 2.7.1.21
   ATP + Thymidine -> ADP + DTMP + H+  (cytosol)
   Genes: WP_003546734.1

46. Uridylate kinase (dUMP), EC 2.7.4.9
   ATP + DUMP <-> ADP + DUDP  (cytosol)
   Genes: tmk [WP_011254134_1] or cmk [WP_011254302_1] or pyrH [WP_011254400_1]

47. Nicotinate-nucleotide adenylyltransferase, EC 2.7.7.18
   ATP + H+ + Nicotinate D-ribonucleotide <-> Deamino-NAD+ + Diphosphate  (cytosol)
   Genes: SO785_RS01285 [WP_003548315_1]

48. Nucleoside-triphosphatase (GTP), EC 3.6.5.6
   GTP + H2O -> GDP + H+ + Phosphate  (cytosol)
   Genes: rsgA [WP_003547915_1]

49. Nucleoside-triphosphatase (CTP), EC 3.6.1.5
   CTP + H2O -> CDP + H+ + Phosphate  (cytosol)
   Genes: rsgA [WP_003547915_1]

50. Nucleoside triphosphate pyrophosphorylase (gtp), EC 3.6.1.8
   GTP + H2O -> GMP + H+ + Diphosphate  (cytosol)
   Genes: SO785_RS02835 [WP_003547614_1]

51. Ribonucleoside-diphosphate reductase (ADP), EC 1.17.4.1
   ADP + Reduced thioredoxin -> DADP + H2O + Oxidized thioredoxin  (cytosol)
   Genes: trxA [WP_011254147_1]

52. Ribonucleoside-diphosphate reductase (GDP), EC 1.17.4.1
   GDP + Reduced thioredoxin -> DGDP + H2O + Oxidized thioredoxin  (cytosol)
   Genes: trxA [WP_011254147_1]

53. Deoxyguanylate kinase (dGMP:ATP), EC 2.7.4.8
   ATP + DGMP <-> ADP + DGDP  (cytosol)
   Genes: WP_003547929.1 or SO785_RS00230 [WP_021721393_1]

54. Nucleoside-diphosphate kinase (ATP:dGDP), EC 2.7.4.6
   ATP + DGDP <-> ADP + DGTP  (cytosol)

55. Nucleoside triphosphate pyrophosphorylase (dgtp), EC 3.6.1.19
   DGTP + H2O -> DGMP + H+ + Diphosphate  (cytosol)
   Genes: SO785_RS02835 [WP_003547614_1]

56. Ribonucleoside-diphosphate reductase (UDP), EC 1.17.4.1
   Reduced thioredoxin + UDP -> DUDP + H2O + Oxidized thioredoxin  (cytosol)
   Genes: trxA [WP_011254147_1]

57. Ribonucleoside triphosphate reductase  ATP, EC 1.17.4.2
   ATP + Reduced thioredoxin -> DATP + H2O + Oxidized thioredoxin  (cytosol)
   Genes: SO785_RS01050 [WP_003548417_1] or nrdD [WP_011254061_1]

58. Ribonucleoside triphosphate reductase  GTP, EC 1.17.4.2
   GTP + Reduced thioredoxin -> DGTP + H2O + Oxidized thioredoxin  (cytosol)
   Genes: SO785_RS01050 [WP_003548417_1] or nrdD [WP_011254061_1]

59. Ribonucleoside triphosphate reductase  CTP, EC 1.17.4.2
   CTP + Reduced thioredoxin -> DCTP + H2O + Oxidized thioredoxin  (cytosol)
   Genes: SO785_RS01050 [WP_003548417_1] or nrdD [WP_011254061_1]

60. Xanthosine hydrolase, EC 3.2.2.1
   H2O + Xanthosine -> D-Ribose + Xanthine  (cytosol)
   Genes: SO785_RS05680 [WP_003546379_1]

61. Xanthine phosphoribosyltransferase, EC 2.4.2.8
   5-Phospho-alpha-D-ribose 1-diphosphate + Xanthine -> Diphosphate + Xanthosine 5'-phosphate  (cytosol)
   Genes: SO785_RS07560 [WP_003548917_1]